One subsystem of AGORA2 Salmonella enterica subsp enterica serovar Agona str 39 O 03, a genome-scale metabolic model of Salmonella enterica subsp enterica serovar Agona str 39 O 03, version 2.01: 32 reactions and 59 genes.

1. S-(2-Hydroxyacyl)glutathione hydrolase
   H2O + S-(2-Hydroxyacyl)glutathione <=> 2-Hydroxy carboxylate + Reduced glutathione  (cytosol)
   Genes: WP_065304748.1

2. Lactoylglutathione Lyase, EC 4.4.1.5
   Reduced glutathione + methylglyoxal => (R)-S-lactoylglutathionate(1-)  (cytosol)
   Genes: SA39_RS22935 or WP_024140869.1
   Rhea 19072; KEGG R02530; MetaNetX MNXR100355

3. Hydroxyacylglutathione Hydrolase, EC 3.1.2.6
   H2O + (R)-S-lactoylglutathionate(1-) => Reduced glutathione + H+ + D-lactate  (cytosol)
   Genes: (WP_001052773.1 or SA39_RS16045) or WP_065304748.1
   Rhea 25248; KEGG R01736; MetaNetX MNXR100353

4. D-Lactate dehydrogenase irreversible, EC 1.1.2.4, 1.1.2.5
   2 Ferricytochrome c + D-lactate => 2 Ferrocytochrome C + 2 H+ + Pyruvate  (cytosol)
   Genes: SA39_RS09575 or WP_000095234.1 or SA39_RS02715
   MetaNetX MNXR68632

5. 2-aceto-2-hydroxybutanoate synthase, EC 2.2.1.6
   2-Oxobutanoate + H+ + Pyruvate => (S)-2-Aceto-2-hydroxybutanoate + CO2  (cytosol)
   Genes: WP_000168438.1
   MetaNetX MNXR76182

6. acetylenedicarboxylate carboxy-lyase (pyruvate-forming)
   Acetylenedicarboxylate + H2O + H+ <=> CO2 + Pyruvate  (cytosol)
   Genes: WP_001173237.1

7. D-Lactate Dehydrogenase, EC 1.1.1.28
   D-lactate + NAD+ <=> H+ + NADH + Pyruvate  (cytosol)
   Genes: (SA39_RS02715 or WP_000095234.1 or SA39_RS09575) or (SA39_RS02715 or WP_000095234.1 or SA39_RS09575)
   Rhea 16372; KEGG R00704; MetaNetX MNXR101037

8. pyruvate formate lyase, EC 2.3.1.54
   CoA + Pyruvate => Acetyl-CoA + Formate  (cytosol)
   Genes: (SA39_RS04545 or SA39_RS17275 or SA39_RS03665) or (SA39_RS17295 or SA39_RS24785)
   MetaNetX MNXR4175

9. acetaldehyde dehydrogenase (acetylating), EC 1.2.1.10
   Acetaldehyde + CoA + NAD+ <=> Acetyl-CoA + H+ + NADH  (cytosol)
   Genes: SA39_RS18060 or SA39_RS19655
   MetaNetX MNXR353

10. Acetyl-CoA:carbon-dioxide ligase (ADP-forming), EC 6.4.1.2
   Acetyl-CoA + Carboxybiotin-carboxyl-carrier protein => Holocarboxylase (biotin covalent bound to Lys residue of apoC) + Malonyl-CoA  (cytosol)
   Genes: SA39_RS04715 and SA39_RS18775
   MetaNetX MNXR48676

11. Pyruvate-flavodoxin oxidoreductase (EC 1.2.7.-), EC 1.2.7.1
   Acetyl-CoA + CO2 + Reduced ferredoxin <=> CoA + Oxidized ferredoxin + H+ + Pyruvate  (cytosol)
   Genes: SA39_RS02735
   MetaNetX MNXR84837

12. pyruvate oxidase, EC 1.2.2.2
   H2O + Pyruvate + Ubiquinone-8 => Acetate + CO2 + Ubiquinol-8  (cytosol)
   Genes: SA39_RS03390
   MetaNetX MNXR55841

13. acetate kinase, EC 2.7.2.1
   Acetate + ATP <=> Acetyl phosphate + ADP  (cytosol)
   Genes: (SA39_RS18600 or SA39_RS04550 or WP_000095689.1) or (WP_000120647.1 or SA39_RS04550 or WP_001001854.1)
   MetaNetX MNXR390

14. acylphosphatase (2), EC 3.6.1.7
   Acetyl phosphate + H2O => Acetate + H+ + phosphate  (cytosol)
   Genes: SA39_RS16940
   MetaNetX MNXR461

15. Pyrophosphate:acetate phosphotransferase
   Acetate + Diphosphate => Acetyl phosphate + phosphate  (cytosol)
   Genes: SA39_RS01120 or WP_000855343.1
   MetaNetX MNXR8294

16. phosphotransacetylase, EC 2.3.1.8
   Acetyl-CoA + phosphate <=> Acetyl phosphate + CoA  (cytosol)
   Genes: SA39_RS18605 or WP_000086692.1
   MetaNetX MNXR4502

17. pyruvate decarboxylase, EC 4.1.1.1
   H+ + Pyruvate => Acetaldehyde + CO2  (cytosol)
   Genes: SA39_RS18990 or SA39_RS18990
   MetaNetX MNXR4550

18. pyruvate oxidase, EC 1.2.3.3
   H+ + O2 + phosphate + Pyruvate => Acetyl phosphate + CO2 + Hydrogen peroxide  (cytosol)
   Genes: WP_000815324.1
   MetaNetX MNXR4372

19. D-lactate dehydrogenase, EC 1.1.2.4
   D-lactate + Ubiquinone-8 => Pyruvate + Ubiquinol-8  (cytosol)
   Genes: SA39_RS09575 or WP_000095234.1 or SA39_RS02715
   MetaNetX MNXR69308

20. aldehyde dehydrogenase (aminoacetaldehyde, nad[c]), EC 1.2.1.3
   Aminoacetaldehyde + H2O + NAD+ <=> Glycine + 2 H+ + NADH  (cytosol)
   Genes: SA39_RS20360 or WP_000183988.1 or WP_000153505.1 or WP_001075642.1 or WP_000985847.1
   MetaNetX MNXR27865

21. (R)-Acetoin racemase
   (R)-Acetoin <=> (S)-Acetoin  (cytosol)
   Genes: SA39_RS23765 or WP_000816286.1 or SA39_RS12640

22. 2-Oxogluterate synthase, EC 1.2.4.2, 1.8.1.4, 2.3.1.61
   CO2 + NADH + Succinyl-CoA => 2-Oxoglutarate + CoA + NAD+  (cytosol)
   Genes: SA39_RS07525 or SA39_RS07530 or WP_000972961.1
   MetaNetX MNXR595

23. alcohol dehydrogenase (glycerol), EC 1.1.1.1
   D-Glyceraldehyde + H+ + NADH <=> Glycerol + NAD+  (cytosol)
   Genes: WP_000864936.1 or SA39_RS02245 or WP_000152567.1 or SA39_RS11650 or SA39_RS19655
   MetaNetX MNXR68334

24. 2-Hydroxyethylenedicarboxylate hydro-lyase
   enol-Oxaloacetate <=> Acetylenedicarboxylate + H2O  (cytosol)
   Genes: WP_001173237.1

25. Lactaldehyde Dehydrogenase, EC 1.2.1.22
   H2O + (S)-lactaldehyde + NAD+ => 2 H+ + L-lactate + NADH  (cytosol)
   Genes: SA39_RS17390 or SA39_RS12820
   Rhea 14280; KEGG R01446; MetaNetX MNXR101018

26. S lactate acetaldehyde lyase formate forming
   L-lactate => Acetaldehyde + Formate  (cytosol)
   Genes: SA39_RS20985

27. L-Lactate dehydrogenase, irreversible
   2 Ferricytochrome c + L-lactate => 2 Ferrocytochrome C + 2 H+ + Pyruvate  (cytosol)
   Genes: SA39_RS19395

28. L-Lactate dehydrogenase (ubiquinone), EC 1.1.2.3
   L-lactate + Ubiquinone-8 => Pyruvate + Ubiquinol-8  (cytosol)
   Genes: SA39_RS19395
   MetaNetX MNXR55668

29. L-Lactate dehydrogenase (menaquinone), EC 1.1.2.3
   L-lactate + Menaquinone 8 => Menaquinol 8 + Pyruvate  (cytosol)
   Genes: SA39_RS19395
   MetaNetX MNXR69304

30. Lactaldehyde reductase (glycolaldehyde)
   glycolaldehyde + H+ + NADH <=> 1,2-Ethanediol + NAD+  (cytosol)
   Genes: WP_000013562.1 or SA39_RS08380 or WP_000009261.1
   MetaNetX MNXR14888

31. Malic Enzyme (NADP), EC 1.1.1.40
   L-malate + NADP+ => CO2 + NADPH + Pyruvate  (cytosol)
   Genes: WP_000344299.1 or SA39_RS18100
   Rhea 18256; KEGG R00216; MetaNetX MNXR101443

32. Methylglyoxal Synthase, EC 4.2.3.3
   Dihydroxyacetone phosphate => methylglyoxal + phosphate  (cytosol)
   Genes: WP_000424187.1 or SA39_RS16980
   Rhea 17940; KEGG R01016; MetaNetX MNXR101551

Subsystem: Pyruvate metabolism